Trehalose Biosynthesis I (SMP0516770)

Organism: Bacteroides sp. 2_2_4
Category: Metabolite Pathway / Metabolic
Propagated by homology from SMP0002100

Summary
Trehalose is a disaccharide made of two glucose molecules that can be used as a store of energy, as well as water retention and protection from freezing at low temperatures. In this pathway, glucose-6-phosphate from the galactose metabolism pathway combines with uridine diphosphate glucose to form alpha,alpha-trehalose 6-phosphate, as well as uridine 5’-diphosphate and a hydrogen ion as byroducts in a reaction catalyzed by alpha,alpha-trehalose-phosphate synthase [UDP-forming]. Following this, alpha,alpha-trehalose 6-phosphate is converted to alpha,alpha-trehalose following the hydrolytic cleavage of its phosphate group by trehalose-phosphate phosphatase. Alpha,alpha-trehalose can then function as energy stores until it is broken down as a part of the trehalose degradation pathway when needed.